AGORA2 Rothia mucilaginosa ATCC 25296: Lysine metabolism
Organism: Rothia mucilaginosa ATCC 25296
14 reactions and 13 genes.

reaction | equation | compartment | EC | gene rule | PMID
ACCOALYS2: Lysine biosynthesis AAA pathway 2/AcetylCoA to Lysine | N2-Acetyl-L-aminoadipyl-delta-phosphate + Nicotinamide adenine dinucleotide phosphate - reduced → N2-Acetyl-L-aminoadipate semialdehyde + Nicotinamide adenine dinucleotide phosphate + hydrogenphosphate | cytosol | - | asd or asd | -
CELYSOR: N2-(D-1-carboxylethyl)-L-lysine:NADP+ oxidoreductase (L-lysine-forming) | Water + Lysopine + Nicotinamide adenine dinucleotide phosphate ⇌ proton + L-lysine + Nicotinamide adenine dinucleotide phosphate - reduced + Pyruvate | cytosol | - | proC or proC | -
4HTHDS: 4-hydroxy-tetrahydrodipicolinate synthase | L-Aspartate 4-semialdehyde + Pyruvate ⇌ 4-hydroxy-tetrahydrodipicolinate + Water + proton | cytosol | - | 553201.3.412.peg | -
4HTHDR: 4-hydroxy-tetrahydrodipicolinate reductase | 4-hydroxy-tetrahydrodipicolinate + proton + Nicotinamide adenine dinucleotide - reduced ⇌ Water + Nicotinamide adenine dinucleotide + 2,3,4,5-Tetrahydrodipicolinate | cytosol | - | 553201.3.414.peg | -
THDPOR: 2,3,4,5-Tetrahydrodipicolinate:NAD+ oxidoreductase | Nicotinamide adenine dinucleotide + 2,3,4,5-Tetrahydrodipicolinate ⇌ 2,3-Dihydrodipicolinate + proton + Nicotinamide adenine dinucleotide - reduced | cytosol | - | ROTMU0001_RS03635 | -
DHDPRy: dihydrodipicolinate reductase (NADPH) | 2,3-Dihydrodipicolinate + proton + Nicotinamide adenine dinucleotide phosphate - reduced → Nicotinamide adenine dinucleotide phosphate + 2,3,4,5-Tetrahydrodipicolinate | cytosol | 1.3.1.26 | ROTMU0001_RS03635 | -
THDPS: tetrahydrodipicolinate succinylase | Water + Succinyl-CoA + 2,3,4,5-Tetrahydrodipicolinate → Coenzyme A + N-Succinyl-2-L-amino-6-oxoheptanedioate | cytosol | 2.3.1.117 | 553201.3.1001.peg | -
SDPTA: succinyldiaminopimelate transaminase | 2-Oxoglutarate + N-Succinyl-LL-2,6-diaminoheptanedioate ⇌ L-glutamate + N-Succinyl-2-L-amino-6-oxoheptanedioate | cytosol | 2.6.1.17 | 553201.3.994_9.peg | -
DHDPS: dihydrodipicolinate synthase | L-Aspartate 4-semialdehyde + Pyruvate → 2,3-Dihydrodipicolinate + 2 Water + proton | cytosol | 4.3.3.7 | WP_044143879.1 | -
DAPDA: N-acetyl-L,L-diaminopimelate deacetylase | Water + N6-Acetyl-LL-2,6-diaminoheptanedioate ⇌ LL-2,6-Diaminoheptanedioate + Acetate | cytosol | 3.5.1.47 | 553201.3.397_17.peg | -
DAPE: diaminopimelate epimerase | LL-2,6-Diaminoheptanedioate ⇌ meso-2,6-Diaminoheptanedioate | cytosol | 5.1.1.7 | dapF or dapF | -
DAPDC: diaminopimelate decarboxylase | meso-2,6-Diaminoheptanedioate + proton → Carbon dioxide + L-lysine | cytosol | 4.1.1.20 | 553201.3.984_21.peg | -
SDPDS: succinyl-diaminopimelate desuccinylase | Water + N-Succinyl-LL-2,6-diaminoheptanedioate → LL-2,6-Diaminoheptanedioate + Succinate | cytosol | 3.5.1.18 | 553201.3.1002.peg | -
r0396: rxn01421 | 2-oxoadipate(2-) + Nicotinamide adenine dinucleotide + Ammonium ⇌ 2-aminomuconate(2-) + Water + proton + Nicotinamide adenine dinucleotide - reduced | cytosol | - | ROTMU0001_RS01385 | -

Genes: 553201.3.414.peg, 553201.3.412.peg, asd, proC, 553201.3.397_17.peg, 553201.3.984_21.peg, dapF, ROTMU0001_RS03635, WP_044143879.1, 553201.3.1002.peg, 553201.3.994_9.peg, 553201.3.1001.peg, ROTMU0001_RS01385